One subsystem of AGORA2 Bacteroides vulgatus ERR1022411, a genome-scale metabolic model of Bacteroides vulgatus ERR1022411, version 2.01: 19 reactions and 12 genes.

1. Alpha-Amylase, Extracellular (Glygn2 -> Glygn4), periplasmatic
   glycogen, structure 2 (glycogenin-1,6-{7[1,4-Glc], 4[1,4-Glc]}) + 8 Water -> 8 D-glucose + glycogen, structure 4 (glycogenin-1,6-{2[1,4-Glc], [1,4-Glc]})  (periplasm)

2. Oligo-1, 6-Glucosidase (Glygn4 -> Glygn5), Extracellular, periplasmatic
   glycogen, structure 4 (glycogenin-1,6-{2[1,4-Glc], [1,4-Glc]}) + Water -> D-glucose + glycogen, structure 5 (glycogenin-2[1,4-Glc])  (periplasm)

3. Glucoamylase, Extracellular (Glygn5 -> Malt), periplasmatic
   glycogen, structure 5 (glycogenin-2[1,4-Glc]) + Water -> Tyr-194 of apo-glycogenin protein (primer for glycogen synthesis) + Maltose  (periplasm)

4. Amylopectin hydrolysis, periplasmatic
   Amylopectin, 900 repeat units + 299 Water -> 300 maltotriose  (periplasm)

5. amylose hydrolysis by alpha-1,4-amylase, periplasmatic
   amylose (n=300 repeat units, alpha-1,4-glc) + 199 Water -> 100 D-glucose + 100 Maltose  (periplasm)

6. 1,4-beta-D-Glucan glucohydrolase, EC 3.2.1.21
   cellobiose + Water -> 2 D-glucose  (cytosol)
   Genes: ERR1022411.contigs.RAST.CDS.2100
   MetaNetX MNXR6106

7. beta-glucosidase (methyl-alpha-D-glucoside), EC 3.2.1.21
   Water + alpha-Methyl-D-glucoside <-> D-glucose + methanol  (cytosol)
   Genes: ERR1022411.contigs.RAST.CDS.2100
   MetaNetX MNXR94312

8. beta-glucosidase, EC 3.2.1.21
   Water + beta-Methylglucoside <-> D-glucose + methanol  (cytosol)
   Genes: ERR1022411.contigs.RAST.CDS.2100
   MetaNetX MNXR94313

9. Maltodextrin glucosidase (dextrin), EC 3.2.1.20
   Dextrin + 5 Water -> 6 D-glucose  (cytosol)
   MetaNetX MNXR94314

10. glycogen phosphorylase
   Glycogen + hydrogenphosphate -> D-Glucose 1-phosphate  (cytosol)
   Genes: ERR1022411.contigs.RAST.CDS.4709 or ERR1022411.contigs.RAST.CDS.1018
   MetaNetX MNXR93939

11. Maltodextrin Glucosidase (Maltotriose), EC 3.2.1.20
   Water + maltotriose -> D-glucose + Maltose  (cytosol)
   MetaNetX MNXR101619

12. Amylomaltase (maltotriose), EC 2.4.1.25
   Maltose + maltotriose -> D-glucose + Maltotetraose  (cytosol)
   Genes: ERR1022411.contigs.RAST.CDS.4139
   MetaNetX MNXR94163

13. Amylomaltase (maltotetraose), EC 2.4.1.25
   Maltose + Maltotetraose -> D-glucose + maltopentaose  (cytosol)
   Genes: ERR1022411.contigs.RAST.CDS.4139
   MetaNetX MNXR94164

14. Amylomaltase (maltopentaose), EC 2.4.1.25
   Maltose + maltopentaose -> D-glucose + Maltohexaose  (cytosol)
   Genes: ERR1022411.contigs.RAST.CDS.4139
   MetaNetX MNXR94165

15. Amylomaltase (maltohexaose), EC 2.4.1.25
   Maltose + Maltohexaose -> D-glucose + maltoheptaose  (cytosol)
   Genes: ERR1022411.contigs.RAST.CDS.4139
   MetaNetX MNXR94166

16. Alpha-Glucosidase, EC 3.2.1.20
   Water + Maltose -> 2 D-glucose  (cytosol)
   Genes: ERR1022411.contigs.RAST.CDS.344 or ERR1022411.contigs.RAST.CDS.2437 or ERR1022411.contigs.RAST.CDS.2403 or ERR1022411.contigs.RAST.CDS.1748
   KEGG R00028; MetaNetX MNXR101350

17. maltose O-acetyltransferase, EC 2.3.1.79
   Acetyl-CoA + Maltose <-> Acetyl-maltose + Coenzyme A  (cytosol)
   Genes: ERR1022411.contigs.RAST.CDS.1990 or ERR1022411.contigs.RAST.CDS.3811
   MetaNetX MNXR3392

18. alpha,alpha-trehalose-phosphate synthase (UDP-forming), EC 2.4.1.15
   D-Glucose 6-phosphate + UDPglucose -> proton + alpha,alpha-Trehalose 6-phosphate + UDP  (cytosol)
   Genes: ERR1022411.contigs.RAST.CDS.1833 or ERR1022411.contigs.RAST.CDS.2006
   MetaNetX MNXR69996

19. trehalose-phosphatase, EC 3.1.3.12
   Water + alpha,alpha-Trehalose 6-phosphate -> hydrogenphosphate + Trehalose  (cytosol)
   Genes: ERR1022411.contigs.RAST.CDS.1833 or ERR1022411.contigs.RAST.CDS.2006
   MetaNetX MNXR5121

Subsystem: Starch and sucrose metabolism